One subsystem of AGORA2 Streptococcus pneumoniae GA44500, a genome-scale metabolic model of Streptococcus pneumoniae GA44500, version 2.01: 11 reactions and 1 gene.

1. adenosylcobyric acid synthase (glutamine-hydrolysing), EC 6.3.5.10
   Adenosyl cobyrinate diamide + 4 ATP + 4 L-glutamine + 4 H2O → adenosyl-cobyric acid + 4 ADP + 4 L-glutamate + 4 H+ + 4 phosphate  (cytosol)
   Genes: 760826.3.1696.peg

2. Cobinamide adenyltransferase, EC 2.5.1.17
   ATP + Cobinamide + H+ ⇌ Adenosyl cobinamide + triphosphate(5-)  (cytosol)

3. Adenosyl cobinamide kinase, EC 2.7.1.156
   Adenosyl cobinamide + ATP → Adenosyl cobinamide phosphate + ADP + H+  (cytosol)

4. Adenosyl cobinamide phosphate guanyltransferase, EC 2.7.1.156
   Adenosyl cobinamide phosphate + GTP + H+ → Adenosine-GDP-cobinamide + Diphosphate  (cytosol)

5. Adenosylcobalamin 5-phosphate synthase, EC 3.1.3.73
   Adenosine-GDP-cobinamide + N1-(alpha-D-ribosyl)-5,6-dimethylbenzimidazole → Adenosylcobalamin + GMP + H+  (cytosol)

6. Oxygen Independent coproporphyrinogen-III oxidase, EC 1.3.99.22
   2 S-Adenosyl-L-methionine + Coproporphyrinogen III → 2 CO2 + 2 5-Deoxyadenosine + 2 L-methionine + Protoporphyrinogen IX  (cytosol)

7. protoporphyrinogen oxidase (anaerobic), EC 1.3.3.4
   3 Fumarate + Protoporphyrinogen IX → Protoporphyrin + 3 Succinate  (cytosol)

8. alpha-ribazole 5-phosphate phosphatase, EC 3.1.3.-
   N1-(5-Phospho-alpha-D-ribosyl)-5,6-dimethylbenzimidazole + H2O → phosphate + N1-(alpha-D-ribosyl)-5,6-dimethylbenzimidazole  (cytosol)

9. uroporphyrinogen methyltransferase, EC 2.1.1.107
   2 S-Adenosyl-L-methionine + Uroporphyrinogen III → 2 S-Adenosyl-L-homocysteine + dihydrosirohydrochlorin + H+  (cytosol)

10. sirohydrochlorin dehydrogenase (NAD), EC 1.3.1.76, 2.1.1.107
   dihydrosirohydrochlorin + NAD+ → H+ + NADH + sirohydrochlorin  (cytosol)

11. sirohydrochlorin ferrochelatase, EC 2.1.1.107, 1.3.1.76, 4.99.1.4
   Fe2+ + sirohydrochlorin → 3 H+ + Siroheme  (cytosol)

Subsystem: Vitamin B12 metabolism